beta-Lactam resistance - Arthrobacter sp. EM1
KEGG pathway arte01501
Organism: Arthrobacter sp. EM1 (Prokaryotes > Bacteria > Actinomycetota > Arthrobacter)
Genes are placed on KEGG's reference pathway by orthology. The organism may not use every step.
Only part of this genome's gene assignments is listed here.
Class: Human Diseases > Drug resistance: antimicrobial

[Genes]
  QI450_12150: glycoside hydrolase family 3 N-terminal domain-containing protein [K01207; EC 3.2.1.52]
